Cardiolipin Biosynthesis CL(22:6(4Z,7Z,10Z,13Z,16Z,19Z)/18:0/14:0/20:2(11Z,14Z)) (SMP0319578)

Organism: Mus musculus
Category: Metabolite Pathway / Metabolic

Description
Cardiolipin (CL) is an important component of the inner mitochondrial membrane where it constitutes about 20% of the total lipid composition. It is essential for the optimal function of numerous enzymes that are involved in mitochondrial energy metabolism (Wikipedia). Cardiolipin biosynthesis occurs mainly in the mitochondria, but there also exists an alternative synthesis route for CDP-diacylglycerol that takes place in the endoplasmic reticulum. This second route may supplement this pathway. All membrane-localized enzymes are coloured dark green in the image. First, dihydroxyacetone phosphate (or glycerone phosphate) from glycolysis is used by the cytosolic enzyme glycerol-3-phosphate dehydrogenase [NAD(+)] to synthesize sn-glycerol 3-phosphate. Second, the mitochondrial outer membrane enzyme glycerol-3-phosphate acyltransferase esterifies an acyl-group to the sn-1 position of sn-glycerol 3-phosphate to form 1-acyl-sn-glycerol 3-phosphate (lysophosphatidic acid or LPA). Third, the enzyme 1-acyl-sn-glycerol-3-phosphate acyltransferase converts LPA into phosphatidic acid (PA or 1,2-diacyl-sn-glycerol 3-phosphate) by esterifying an acyl-group to the sn-2 position of the glycerol backbone. PA is then transferred to the inner mitochondrial membrane to continue cardiolipin synthesis. Fourth, magnesium-dependent phosphatidate cytidylyltransferase catalyzes the conversion of PA into CDP-diacylglycerol. Fifth, CDP-diacylglycerol--glycerol-3-phosphate 3-phosphatidyltransferase synthesizes phosphatidylglycerophosphate (PGP). Sixth, phosphatidylglycerophosphatase and protein-tyrosine phosphatase dephosphorylates PGP to form phosphatidylglycerol (PG). Last, cardiolipin synthase catalyzes the synthesis of cardiolipin by transferring a phosphatidyl group from a second CDP-diacylglycerol to PG. It requires a divalent metal cation cofactor.

Reactions among these elements
1. Dihydroxyacetone phosphate + NADH => Glycerol 3-phosphate + NAD; catalysed by Glycerol-3-phosphate dehydrogenase [NAD(+)], cytoplasmic (Gpd1)
2. Docosahexaenoyl-CoA + Glycerol 3-phosphate => Coenzyme A + LysoPA(22:6(4Z,7Z,10Z,13Z,16Z,19Z)/0:0); catalysed by Glycerol-3-phosphate acyltransferase (Gpam)
3. LysoPA(22:6(4Z,7Z,10Z,13Z,16Z,19Z)/0:0) + Stearoyl-CoA => PA(22:6(4Z,7Z,10Z,13Z,16Z,19Z)/18:0) + Coenzyme A; catalysed by 1-Acyl-sn-glycerol-3-phosphate acyltransferase epsilon (Agpat5)
4. Cytidine triphosphate + PA(22:6(4Z,7Z,10Z,13Z,16Z,19Z)/18:0) => Pyrophosphate + CDP-DG(22:6(4Z,7Z,10Z,13Z,16Z,19Z)/18:0); catalysed by Phosphatidate cytidylyltransferase 2 (Cds2)
5. CDP-DG(22:6(4Z,7Z,10Z,13Z,16Z,19Z)/18:0) + Glycerol 3-phosphate => PGP(22:6(4Z,7Z,10Z,13Z,16Z,19Z)/18:0) + Cytidine monophosphate; catalysed by CDP-diacylglycerol--glycerol-3-phosphate 3-phosphatidyltransferase, mitochondrial (Pgs1)

Proteins
Glycerol-3-phosphate dehydrogenase [NAD(+)], cytoplasmic (Gpd1, P13707); Glycerol-3-phosphate dehydrogenase [NAD(+)], cytoplasmic (Gpd1, Q5DTS5); 1-Acyl-sn-glycerol-3-phosphate acyltransferase epsilon (Agpat5, Q9D1E8); 1-acyl-sn-glycerol-3-phosphate acyltransferase epsilon (Agpat5, Q8CGN6); Phosphatidate cytidylyltransferase 2 (Cds2, Q99L43); Phosphatidate cytidylyltransferase 2 (Cds2, Q6NSU1); CDP-diacylglycerol--glycerol-3-phosphate 3-phosphatidyltransferase, mitochondrial (Pgs1, Q8BHF7); CDP-diacylglycerol--glycerol-3-phosphate 3-phosphatidyltransferase, mitochondrial (Pgs1, Q8R4R7); Phosphatidylglycerophosphatase and protein-tyrosine phosphatase 1 (Ptpmt1, Q66GT5); Phosphatidylglycerophosphatase and protein-tyrosine phosphatase 1 (Ptpmt1, Q9D622); Glycerol-3-phosphate acyltransferase; Cardiolipin synthase

Genes in the diagram
Gpam, Crls1

Metabolites
CDP-DG(22:6(4Z,7Z,10Z,13Z,16Z,19Z)/18:0); Coenzyme A; Cytidine monophosphate; Cytidine triphosphate; Dihydroxyacetone phosphate; Docosahexaenoyl-CoA; Glycerol 3-phosphate; Hydrogen Ion; LysoPA(22:6(4Z,7Z,10Z,13Z,16Z,19Z)/0:0); NAD; NADH; PA(22:6(4Z,7Z,10Z,13Z,16Z,19Z)/18:0); PG(16:0/16:0); PGP(22:6(4Z,7Z,10Z,13Z,16Z,19Z)/18:0); Phosphate; Pyrophosphate; Stearoyl-CoA; Water

References
PMID 3027100, PMID 3755721, PMID 3015943, PMID 1721057, PMID 16682971, PMID 16141072